One subsystem of lane821s003041_shovill (franciscozorrilla/soil_auxo), a genome-scale metabolic model of an organism or community that the file does not name: 11 reactions and 6 genes.
The model file names no subsystems; reactions are grouped by the subsystem or pathway that their identifiers have in BiGG, VMH, KEGG or MetaCyc, so a group may be only a fragment of its pathway.

reaction | equation | compartment | EC | gene rule | PMID
Murein D,D-carboxypeptidase (murein5p3p) (periplasm) | H2O + Two linked disacharide pentapeptide and tripeptide murein units (uncrosslinked, middle of chain) → D-Alanine + Two linked disacharide tetrapeptide and tripeptide murein units (uncrosslinked, middle of chain) | periplasm | 3.4.16.4 | contig00007_181 | -
Murein polymerizing transglycosylase | 2 Undecaprenyl-diphospho-N-acetylmuramoyl-(N-acetylglucosamine)-L-ala-D-glu-meso-2,6-diaminopimeloyl-D-ala-D-ala [cytosol] → 2 H+ [cytosol] + Two linked disacharide pentapeptide murein units (uncrosslinked, middle of chain) [periplasm] + 2 Undecaprenyl diphosphate [cytosol] | several | - | contig00001_494 or contig00002_79 or contig00013_4 or contig00014_19 | -
Murein crosslinking transpeptidase 1A:(A2pm->D-ala) (periplasm) | Two linked disacharide pentapeptide murein units (uncrosslinked, middle of chain) → D-Alanine + Two disacharide linked murein units, pentapeptide crosslinked tetrapeptide (A2pm->D-ala) (middle of chain) | periplasm | - | contig00006_166 | -
Murein D,D-carboxypeptidase (murein5px4p) (periplasm) | H2O + Two disacharide linked murein units, pentapeptide crosslinked tetrapeptide (A2pm->D-ala) (middle of chain) → D-Alanine + Two disacharide linked murein units, tetrapeptide corsslinked tetrapeptide (A2pm->D-ala) (middle of chain) | periplasm | 3.4.16.4 | contig00007_181 | -
Murein crosslinking transpeptidase 1B:(A2pm->A2pm) (periplasm) | Two linked disacharide pentapeptide murein units (uncrosslinked, middle of chain) → D-Alanyl-D-alanine + Two disacharide linked murein units, pentapeptide corsslinked tripeptide (A2pm->A2pm) (middle of chain) | periplasm | - | contig00006_166 | -
Murein L,D-carboxypeptidase (murein5px3p) (periplasm) | H2O + Two disacharide linked murein units, pentapeptide corsslinked tripeptide (A2pm->A2pm) (middle of chain) → D-Alanyl-D-alanine + Two disacharide linked murein units, tripeptide crosslinked tripeptide (A2pm->A2pm) (middle of chain) | periplasm | 3.4.17.13 | - | -
Murein D,D-carboxypeptidase (murein5p5p) (periplasm) | H2O + Two linked disacharide pentapeptide murein units (uncrosslinked, middle of chain) → D-Alanine + Two linked disacharide pentapeptide and tetrapeptide murein units (uncrosslinked, middle of chain) | periplasm | 3.4.16.4 | contig00007_181 | -
Murein D,D-carboxypeptidase (murein5p4p) (periplasm) | H2O + Two linked disacharide pentapeptide and tetrapeptide murein units (uncrosslinked, middle of chain) → D-Alanine + Two linked disacharide tetrapeptide murein units (uncrosslinked, middle of chain) | periplasm | 3.4.16.4 | contig00007_181 | -
Murein polymerizing transglycosylase 2 (three linked units) | Two linked disacharide pentapeptide murein units (uncrosslinked, middle of chain) [periplasm] + Undecaprenyl-diphospho-N-acetylmuramoyl-(N-acetylglucosamine)-L-ala-D-glu-meso-2,6-diaminopimeloyl-D-ala-D-ala [cytosol] → H+ [cytosol] + Three linked disacharide pentapeptide murein units (uncrosslinked, middle of chain) [periplasm] + Undecaprenyl diphosphate [cytosol] | several | - | contig00014_19 | -
Murein crosslinking transpeptidase 1A:(A2pm->D-ala) (periplasm) | Three linked disacharide pentapeptide murein units (uncrosslinked, middle of chain) → 2 D-Alanine + Three disacharide linked murein units (pentapeptide crosslinked tetrapeptide (A2pm->D-ala) tetrapeptide corsslinked tetrapeptide (A2pm->D-ala)) (middle of chain) | periplasm | - | contig00006_166 | -
Murein D,D-carboxypeptidase (murein5px4px4p) (periplasm) | H2O + Three disacharide linked murein units (pentapeptide crosslinked tetrapeptide (A2pm->D-ala) tetrapeptide corsslinked tetrapeptide (A2pm->D-ala)) (middle of chain) → D-Alanine + Three disacharide linked murein units (tetrapeptide crosslinked tetrapeptide (A2pm->D-ala) & tetrapeptide corsslinked tetrapeptide (A2pm->D-ala)) (middle of chain) | periplasm | 3.4.16.4 | contig00007_181 | -

Subsystem: Murein Biosynthesis